M4_S151.asm1 (Gibbons-Lab/2023_cdiff_venturelli): Reactions with no subsystem
Organism: an organism or community that the file does not name
5 reactions and 2 genes.

reaction | equation | compartment | EC | gene rule | PMID
Acetyl diaminopimelate deacetylase | N6 Acetyl LL 2 6 diaminoheptanedioate + H2O + H+ → LL-2,6-Diaminoheptanedioate + Acetate | cytosol | - | M4_S151_k141_34_46 | -
DCTP deaminase | CTP + H2O → Ammonia + UTP | cytosol | - | - | -
Biomass reaction | 0.000223 10-Formyltetrahydrofolate + 0.513689 L-Alanine + 0.000223 S-Adenosyl-L-methionine + 0.295792 L-Arginine + 0.241055 L-Asparagine + 0.241055 L-Aspartate + 54.1248 ATP + 0.005205 Calcium + 0.005205 Chloride + 0.000576 CoA + 0.0001 Co2+ + 0.133508 CTP + 0.000709 Copper + 0.09158 L-Cysteine + 0.026166 DATP + 0.027017 DCTP + 0.027017 DGTP + 0.026166 DTTP + 0.000223 FAD + 0.006715 Fe2+ + 0.007808 Iron (Fe3+) + 0.26316 L-Glutamine + 0.26316 L-Glutamate + 0.612638 Glycine + 0.215096 GTP + 48.6015 H2O + 0.094738 L-Histidine + 0.290529 L-Isoleucine + 0.195193 Potassium + 0.450531 L-Leucine + 0.343161 L-Lysine + 0.153686 L-Methionine + 0.008675 Magnesium + 0.000223 5,10-Methylenetetrahydrofolate + 0.000691 Manganese + 0.0001 Menaquinol 8 + 0.001831 NAD+ + 0.000447 NADP+ + 0.185265 L-Phenylalanine + 0.221055 L-Proline + 0.000223 Pyridoxal 5'-phosphate + 0.000223 Riboflavin C17H20N4O6 + 0.215792 L-Serine + 0.004338 Sulfate + 0.000223 5,6,7,8-Tetrahydrofolate + 0.000223 Thiamine diphosphate + 0.253687 L-Threonine + 0.056843 L-Tryptophan + 0.137896 L-Tyrosine + 0.1 Undecaprenyl-diphospho-N-acetylmuramoyl-(N-acetylglucosamine)-L-ala-D-glu-meso-2,6-diaminopimeloyl-D-ala-D-ala + 0.144104 UTP + 0.423162 L-Valine + 0.000341 Zinc → 53.95 ADP + 53.95 H+ + 53.9457 Phosphate + 0.773903 Diphosphate | cytosol | - | - | -
NADH oxidase | H+ + NADH + O2 → Hydrogen peroxide + NAD+ | cytosol | 1.6.3.1, 1.6.3.3 | M4_S151_k141_73_170 | -
Ferredoxin-Nitrite Reductase | 6 Reduced ferredoxin + 7 H+ + Nitrite → 6 Oxidized ferredoxin + 2 H2O + Ammonia | cytosol | - | - | -

Genes: M4_S151_k141_34_46, M4_S151_k141_73_170